Lysine metabolism in Homo sapiens
Subsystem of reconB (resendislab/Modeling_Heterogeneity_Cancer_Metabolism_MICOM), a genome-scale metabolic model of Homo sapiens. It holds 6 reactions and 6 genes.

reaction | equation | compartment | EC | gene rule | PMID
2-Oxoadipate:lipoamde 2-oxidoreductase(decarboxylating and acceptor-succinylating) (mitochondria) | 2-oxoadipate(2-) + coenzyme A(4-) + NAD(1-) -> CO2 + glutaryl-CoA(5-) + NADH(2-) | mitochondrion | 2.3.1.61 | PDHX and DLD and DLST and OGDH | -
N6-(L-1,3-Dicarboxypropyl)-L-lysine:NAD+ oxidoreductase; N6-(L-1,3-Dicarboxypropyl)-L-lysine:NAD+ oxidoreductase (L-glutamate-forming) Lysine degradation EC:1.5.1.9 | H2O + NAD(1-) + L-saccharopinate(1-) <-> H+ + NADH(2-) + L-glutamate(1-) + L-allysine | mitochondrion | 1.5.1.9 | AASS | 235294, 4774398
L-aminoadipate-semialdehyde dehydrogenase (NADH), mitochondrial | H2O + NAD(1-) + L-allysine -> 2 H+ + L-2-aminoadipate(1-) + NADH(2-) | mitochondrion | 1.2.1.31 | - | 15865210
L-2-Aminoadipate:2-oxoglutarate aminotransferase Lysine biosynthesis / Lysine degradation EC:2.6.1.39 | 2-oxoglutarate(2-) + L-2-aminoadipate(1-) <-> 2-oxoadipate(2-) + L-glutamate(1-) | mitochondrion | 2.6.1.39 | AADAT | 8087205
saccharopine dehydrogenase (NADP, L-lysine forming), mitochondrial | H+ + NADPH(4-) + 2-oxoglutarate(2-) + L-lysinium(1+) -> H2O + NADP(3-) + L-saccharopinate(1-) | mitochondrion | 1.5.1.8 | AASS | 10775527
saccharopine dehydrogenase (NAD, L-glutamate forming), mitochondrial | H2O + NADP(3-) + L-saccharopinate(1-) -> H+ + NADPH(4-) + L-glutamate(1-) + L-allysine | mitochondrion | 1.5.1.10 | AASS | 10775527

Genes: PDHX, DLD, DLST, OGDH, AASS, AADAT